Cardiolipin Biosynthesis CL(16:0/18:0/22:5(7Z,10Z,13Z,16Z,19Z)/16:1(9Z)) (SMP0206054)

Organism: Homo sapiens
Category: Metabolic

Reactions among these elements
1. Dihydroxyacetone phosphate + NADH => Glycerol 3-phosphate + NAD; catalyst: Glycerol-3-phosphate dehydrogenase [NAD(+)], cytoplasmic (GPD1)
2. LysoPA(16:0/0:0) + Stearoyl-CoA => PA(16:0/18:0) + Coenzyme A; catalyst: 1-Acyl-sn-glycerol-3-phosphate acyltransferase epsilon (AGPAT5)
3. Cytidine triphosphate + PA(16:0/18:0) => Pyrophosphate + CDP-DG(16:0/18:0); catalyst: Phosphatidate cytidylyltransferase 2 (CDS2)
4. CDP-DG(16:0/18:0) + Glycerol 3-phosphate => PGP(16:0/18:0) + Cytidine monophosphate; catalyst: CDP-diacylglycerol--glycerol-3-phosphate 3-phosphatidyltransferase, mitochondrial (PGS1)

Proteins
Glycerol-3-phosphate dehydrogenase [NAD(+)], cytoplasmic (GPD1, P21695); 1-Acyl-sn-glycerol-3-phosphate acyltransferase epsilon (AGPAT5, Q9NUQ2); Phosphatidate cytidylyltransferase 2 (CDS2, O95674); CDP-diacylglycerol--glycerol-3-phosphate 3-phosphatidyltransferase, mitochondrial (PGS1, Q32NB8); Phosphatidylglycerophosphatase and protein-tyrosine phosphatase 1 (PTPMT1, Q8WUK0); Cardiolipin synthase (CRLS1, Q9UJA2); Glycerol-3-phosphate acyltransferase

Genes in the diagram
GPAM

Metabolites
CDP-DG(16:0/18:0); CDP-DG(22:5(7Z,10Z,13Z,16Z,19Z)/16:1(9Z)); Coenzyme A; Cytidine monophosphate; Cytidine triphosphate; Dihydroxyacetone phosphate; Glycerol 3-phosphate; Hydrogen Ion; LysoPA(16:0/0:0); NAD; NADH; PA(16:0/18:0); PG(16:0/16:0); PGP(16:0/18:0); Phosphate; Pyrophosphate; Stearoyl-CoA; Water

Description
Cardiolipin (CL) is an important component of the inner mitochondrial membrane where it constitutes about 20% of the total lipid composition. It is essential for the optimal function of numerous enzymes that are involved in mitochondrial energy metabolism (Wikipedia). Cardiolipin biosynthesis occurs mainly in the mitochondria, but there also exists an alternative synthesis route for CDP-diacylglycerol that takes place in the endoplasmic reticulum. This second route may supplement this pathway. All membrane-localized enzymes are coloured dark green in the image. First, dihydroxyacetone phosphate (or glycerone phosphate) from glycolysis is used by the cytosolic enzyme glycerol-3-phosphate dehydrogenase [NAD(+)] to synthesize sn-glycerol 3-phosphate. Second, the mitochondrial outer membrane enzyme glycerol-3-phosphate acyltransferase esterifies an acyl-group to the sn-1 position of sn-glycerol 3-phosphate to form 1-acyl-sn-glycerol 3-phosphate (lysophosphatidic acid or LPA). Third, the enzyme 1-acyl-sn-glycerol-3-phosphate acyltransferase converts LPA into phosphatidic acid (PA or 1,2-diacyl-sn-glycerol 3-phosphate) by esterifying an acyl-group to the sn-2 position of the glycerol backbone. PA is then transferred to the inner mitochondrial membrane to continue cardiolipin synthesis. Fourth, magnesium-dependent phosphatidate cytidylyltransferase catalyzes the conversion of PA into CDP-diacylglycerol. Fifth, CDP-diacylglycerol--glycerol-3-phosphate 3-phosphatidyltransferase synthesizes phosphatidylglycerophosphate (PGP). Sixth, phosphatidylglycerophosphatase and protein-tyrosine phosphatase dephosphorylates PGP to form phosphatidylglycerol (PG). Last, cardiolipin synthase catalyzes the synthesis of cardiolipin by transferring a phosphatidyl group from a second CDP-diacylglycerol to PG. It requires a divalent metal cation cofactor.

References
PMID 16678169, PMID 21173190, PMID 22409430, PMID 16460752, PMID 24549054, PMID 7772607, PMID 14702039, PMID 17974005